One subsystem of AGORA2 Staphylococcus aureus PPUKM 332 2009, a genome-scale metabolic model of Staphylococcus aureus PPUKM 332 2009, version 2.01: 11 reactions and 11 genes.

1. acyl-carrier protein synthase, EC 2.7.8.7
   apoprotein + Coenzyme A => acyl carrier protein + proton + adenosine 3,5-bismonophosphate(4-)  (cytosol)
   Genes: C767_RS0111415

2. 3-methyl-2-oxobutanoate hydroxymethyltransferase, EC 2.1.2.11
   3-methyl-2-oxobutanoate + Water + 5,10-Methylenetetrahydrofolate => 2-Dehydropantoate + 5,6,7,8-Tetrahydrofolate  (cytosol)
   Genes: 1235276.3.2848.peg

3. 2-dehydropantoate 2-reductase, EC 1.1.1.169
   2-Dehydropantoate + proton + Nicotinamide adenine dinucleotide phosphate - reduced => Nicotinamide adenine dinucleotide phosphate + (R)-Pantoate  (cytosol)
   Genes: 1235276.3.2676.peg or 1235276.3.2849.peg

4. pantothenate synthase, EC 6.3.2.1
   beta-alanine + ATP + (R)-Pantoate => AMP + proton + (R)-Pantothenate + Diphosphate  (cytosol)
   Genes: 1235276.3.2847.peg

5. Pantothenate Kinase, EC 2.7.1.33
   ATP + (R)-Pantothenate => D-4-Phosphopantothenate + ADP + proton  (cytosol)
   Genes: 1235276.3.2358_8.peg

6. Phosphopantothenate-Cysteine Ligase, EC 6.3.2.-, 6.3.2.5
   D-4-Phosphopantothenate + ATP + L-cysteine => N-((R)-4-Phosphopantothenoyl)-L-cysteine + AMP + proton + Diphosphate  (cytosol)
   Genes: C767_RS0106120

7. Phosphopantothenoylcysteine Decarboxylase, EC 4.1.1.36
   N-((R)-4-Phosphopantothenoyl)-L-cysteine + proton => Carbon dioxide + Pantetheine 4-phosphate  (cytosol)
   Genes: 1235276.3.1251.peg or 1235276.3.1938.peg

8. Phosphopantetheine Adenylyltransferase (Ec 2.7.7.3)
   ATP + proton + Pantetheine 4-phosphate => Dephospho-CoA + Diphosphate  (cytosol)
   Genes: 1235276.3.1149_15.peg

9. Dephospho Coenzyme A Kinase, EC 2.7.1.24
   ATP + Dephospho-CoA => ADP + Coenzyme A + proton  (cytosol)
   Genes: 1235276.3.1801_12.peg

10. ATP:Pantothenate 4-Phosphotransferase, EC 2.7.1.33
   ATP + pantetheine <=> ADP + proton + Pantetheine 4-phosphate  (cytosol)
   Genes: 1235276.3.2358_8.peg

11. (R)-4-Phosphopantothenate:L-Cysteine Ligase Ec:6.3.2.5
   D-4-Phosphopantothenate + CTP + L-cysteine => N-((R)-4-Phosphopantothenoyl)-L-cysteine + CMP + proton + Diphosphate  (cytosol)
   Genes: 1235276.3.1251.peg

Subsystem: CoA synthesis